One subsystem of Lactobacillus buchneri ATCC 11577 (Tjmoutinho/Lactobacillus), a genome-scale metabolic model of Lentilactobacillus buchneri ATCC 11577: 13 reactions and 12 genes.
The model file names no subsystems; reactions are grouped by the subsystem or pathway that their identifiers have in BiGG, VMH, KEGG or MetaCyc, so a group may be only a fragment of its pathway.

1. CDP-3,6-dideoxy-D-glucose 2-epimerase, EC 5.1.3.10
   CDPparatose <-> CDPtyvelose  (cytosol)
   Genes: 525318_._3_._peg_._1386

2. N-Acetyl-D-glucosamine 1-phosphate 1,6-phosphomutase, EC 5.4.2.3
   N-Acetyl-D-glucosamine 6-phosphate <-> N-Acetyl-D-glucosamine1-phosphate  (cytosol)
   Genes: 525318_._3_._peg_._1357 or 525318_._3_._peg_._1657

3. UTP:N-acetyl-alpha-D-glucosamine-1-phosphate uridylyltransferase, EC 2.7.7.23
   UTP + N-Acetyl-D-glucosamine1-phosphate <-> PPi + UDP-N-acetylglucosamine  (cytosol)
   Genes: 525318_._3_._peg_._2653 and 525318_._3_._peg_._2653

4. UDP-N-acetyl-D-glucosamine 2-epimerase, EC 3.2.1.183, 5.1.3.14
   H2O + UDP-N-acetylglucosamine -> UDP + N-Acetyl-D-mannosamine  (cytosol)
   Genes: 525318_._3_._peg_._1386

5. UDP-N-acetyl-D-glucosamine 4-epimerase, EC 5.1.3.2, 5.1.3.7
   UDP-N-acetylglucosamine <-> UDP-N-acetyl-D-galactosamine  (cytosol)
   Genes: 525318_._3_._peg_._1770

6. UDP-N-acetyl-D-glucosamine 2-epimerase, EC 5.1.3.14
   UDP-N-acetylglucosamine <-> UDP-N-acetyl-D-mannosamine  (cytosol)
   Genes: 525318_._3_._peg_._1386

7. Phosphoenolpyruvate:UDP-N-acetyl-D-glucosamine 1-carboxyvinyl-transferase, EC 2.5.1.7
   UDP-N-acetylglucosamine + Phosphoenolpyruvate <-> Phosphate + UDP-N-acetylglucosamine enolpyruvate  (cytosol)
   Genes: 525318_._3_._peg_._1845 or 525318_._3_._peg_._2662

8. UDP-N-acetylmuramate:NADP+ oxidoreductase, EC 1.1.1.158, 1.3.1.98
   NADP + UDP-MurNAc <-> NADPH + H+ + UDP-N-acetylglucosamine enolpyruvate  (cytosol)
   Genes: 525318_._3_._peg_._2382

9. N-Acetyl-D-glucosamine-6-phosphate amidohydrolase, EC 3.5.1.25
   H2O + N-Acetyl-D-glucosamine 6-phosphate <-> Acetate + D-Glucosamine phosphate  (cytosol)
   Genes: 525318_._3_._peg_._1815

10. D-Glucosamine 1-phosphate 1,6-phosphomutase, EC 5.4.2.10
   D-Glucosamine1-phosphate <-> D-Glucosamine phosphate  (cytosol)
   Genes: 525318_._3_._peg_._2377

11. UDP-glucose 4,6-hydro-lyase (UDP-4-dehydro-6-deoxy-D-glucose-forming), EC 4.2.1.76
   UDP-glucose <-> H2O + UDP-4-oxo-6-deoxy-D-glucose  (cytosol)
   Genes: 525318_._3_._peg_._642

12. Acetyl-CoA:D-glucosamine-1-phosphate N-acetyltransferase, EC 2.3.1.157
   Acetyl-CoA + D-Glucosamine1-phosphate -> CoA + H+ + N-Acetyl-D-glucosamine1-phosphate  (cytosol)
   Genes: 525318_._3_._peg_._2653 and 525318_._3_._peg_._2653

13. ATP:D-galacturonate 1-phosphotransferase, EC 2.7.1.44
   ATP + D-Galacturonate <-> ADP + H+ + D-Galacturonate 1-phosphate  (cytosol)
   Genes: 525318_._3_._peg_._2269

Genes: 525318_._3_._peg_._1386, 525318_._3_._peg_._1770, 525318_._3_._peg_._1357, 525318_._3_._peg_._1657, 525318_._3_._peg_._1815, 525318_._3_._peg_._642, 525318_._3_._peg_._2382, 525318_._3_._peg_._1845, 525318_._3_._peg_._2662, 525318_._3_._peg_._2653, 525318_._3_._peg_._2269, 525318_._3_._peg_._2377

Subsystem: Amino sugar and nucleotide sugar metabolism